Path2Models BMID000000142215: Peptidoglycan biosynthesis
Organism: Listeria monocytogenes L312
13 reactions and 10 genes.
The model assigns no subsystems; reactions are grouped by the KEGG pathway of their KEGG reaction, so a group may be only a fragment of its pathway. Arrows are two-way because the pipeline did not curate directions.

reaction | equation | compartment | EC | gene rule | PMID
MNXR5251_i: UDP-N-acetylmuramoyl-L-alanyl-D-glutamyl-meso-2,6-diaminoheptanedioate:D-alanyl-D-alanine ligase(ADP-forming) | H(+) + UDP-N-acetylmuramoyl-L-alanyl-D-glutamyl-6-carboxy-L-lysyl-D-alanyl-D-alanine + ADP + phosphate <-> UDP-N-acetylmuramoyl-L-alanyl-D-gamma-glutamyl-meso-2,6-diaminoheptanedioate(4-) + ATP + D-alanyl-D-alanine | intracellular | 6.3.2.10, 6.3.2.15 | LMOL312_0856 | -
MNXR614_i: D-alanine:D-alanine ligase (ADP-forming) | H(+) + D-alanyl-D-alanine + ADP + phosphate <-> 2 D-alanine zwitterion + ATP | intracellular | 6.3.2.4 | LMOL312_0855 | -
MNXR56012_i: UDP-N-acetylmuramoyl-L-alanyl-D-glutamyl-L-lysine:alanyl-D-alanine ligase (ADP-forming) | H(+) + ADP + UDP-N-acetyl-alpha-D-muramoyl-L-alanyl-gamma-D-glutamyl-L-lysyl-D-alanyl-D-alanine + phosphate <-> ATP + D-alanyl-D-alanine + UDP-N-acetylmuramoyl-L-alanyl-D-gamma-glutamyl-L-lysine(3-) | intracellular | 6.3.2.10 | LMOL312_0856 | -
MNXR5186_i: UDP-N-acetylmuramoyl-L-alanyl-D-glutamate:(L)-meso-2,6-diaminoheptanedioate gamma-ligase (ADP-forming) | H(+) + UDP-N-acetylmuramoyl-L-alanyl-D-gamma-glutamyl-meso-2,6-diaminoheptanedioate(4-) + ADP + phosphate <-> ATP + meso-2,6-diaminopimelic acid dizwitterion + UDP-N-acetylmuramoyl-L-alanyl-D-glutamate(4-) | intracellular | 6.3.2.13 | LMOL312_2051 | -
MNXR5205_i: UDP-N-acetylmuramoyl-L-alanine:D-glutamate ligase(ADP-forming) | H(+) + ADP + phosphate + UDP-N-acetylmuramoyl-L-alanyl-D-glutamate(4-) <-> UDP-N-acetylmuramoyl-L-alaninate(3-) + ATP + D-glutamate | intracellular | 6.3.2.9 | LMOL312_2049 | -
MNXR55986_i: UDP-N-acetylmuramate:L-alanine ligase (ADP-forming) | H(+) + UDP-N-acetylmuramoyl-L-alaninate(3-) + ADP + phosphate <-> ATP + L-alanine zwitterion + UDP-N-acetyl-alpha-D-muramate | intracellular | 6.3.2.8 | LMOL312_1606 | -
MNXR56251_i: UDP-N-acetylmuramate:NADP+ oxidoreductase | H(+) + NADH(2-) + UDP-N-acetyl-3-O-(1-carboxylatovinyl)-alpha-D-glucosamine <-> UDP-N-acetyl-alpha-D-muramate + NAD(+) | intracellular | 1.1.1.158 | LMOL312_1418 | -
MNXR55988_i: UDP-N-acetylmuramate:NADP+ oxidoreductase | H(+) + UDP-N-acetyl-3-O-(1-carboxylatovinyl)-alpha-D-glucosamine + NADPH <-> NADP(+) + UDP-N-acetyl-alpha-D-muramate | intracellular | 1.1.1.158 | LMOL312_1418 | -
MNXR55984_i: UDP-N-acetyl-D-glucosamine:N-acetyl-alpha-D-muramyl(oyl-L-Ala-gamma-D-Glu-L-Lys-D-Ala-D-Ala)-diphosphoundecaprenol 4-beta-N-acetylglucosaminlytransferase | H(+) + undecaprenyldiphosphonato-N-acetyl-(N-acetylglucosaminyl)muramoyl-L-alanyl-gamma-D-glutamyl-L-lysyl-D-alanyl-D-alanine + UDP <-> undecaprenyldiphosphonato-N-acetylmuramoyl-L-alanyl-D-gamma-glutamyl-L-lysyl-D-alanyl-D-alanine + UDP-N-acetyl-alpha-D-glucosamine(2-) | intracellular | 2.4.1.227 | LMOL312_2048 | -
MNXR59903_i: UDPMurAc(oyl-L-Ala-D-gamma-Glu-L-Lys-D-Ala-D-Ala):undecaprenyl-phosphate phospho-N-acetylmuramoyl-pentapeptide-transferase | undecaprenyldiphosphonato-N-acetylmuramoyl-L-alanyl-D-gamma-glutamyl-L-lysyl-D-alanyl-D-alanine + UMP(2-) <-> UDP-N-acetyl-alpha-D-muramoyl-L-alanyl-gamma-D-glutamyl-L-lysyl-D-alanyl-D-alanine + ditrans,octacis-undecaprenyl phosphate | intracellular | 2.7.8.13 | LMOL312_2050 | -
MNXR36199_i: UDP-N-acetylmuramoyl-L-alanyl-gamma-D-glutamyl-meso-2,6-diaminopimeloyl-D-alanyl-D-alanine:undecaprenyl-phosphate phospho-N-acetylmuramoyl-pentapeptide-transferase | UDP-N-acetylmuramoyl-L-alanyl-D-glutamyl-6-carboxy-L-lysyl-D-alanyl-D-alanine + ditrans,octacis-undecaprenyl phosphate <-> N-acetylmuramoyl-L-alanyl-D-glutamyl-meso-2,6-diaminopimelyl-D-alanyl-D-alanine-diphosphoundecaprenol + UMP(2-) | intracellular | 2.7.8.13 | LMOL312_2050 | -
MNXR55985_i: UDP-N-acetyl-D-glucosamine:undecaprenyl-diphospho-N-acetylmuramoyl-L-alanyl-gamma-D-glutamyl-meso-2,6-diaminopimeloyl-D-alanyl-D-alanine 4-beta-N-acetylglucosaminlytransferase | H(+) + N-acetylmuramoyl-L-alanyl-D-glutamyl-meso-2,6-diaminopimelyl-D-alanyl-D-alanine-diphosphoundecaprenyl-N-acetylglucosamine + UDP <-> N-acetylmuramoyl-L-alanyl-D-glutamyl-meso-2,6-diaminopimelyl-D-alanyl-D-alanine-diphosphoundecaprenol + UDP-N-acetyl-alpha-D-glucosamine(2-) | intracellular | 2.4.1.227 | LMOL312_2048 | -
MNXR55980_i: Phosphoenolpyruvate:UDP-N-acetyl-D-glucosamine 1-carboxyvinyl-transferase | UDP-N-acetyl-alpha-D-glucosamine(2-) + phosphoenolpyruvate <-> UDP-N-acetyl-3-O-(1-carboxylatovinyl)-alpha-D-glucosamine + phosphate | intracellular | 2.5.1.7 | LMOL312_2486 or LMOL312_2511 | -

Genes: LMOL312_0856, LMOL312_2051, LMOL312_1606, LMOL312_2049, LMOL312_0855, LMOL312_2486, LMOL312_2511, LMOL312_1418, LMOL312_2048, LMOL312_2050